Propanoate metabolism in Clostridioides difficile QCD 37x79
Subsystem of AGORA2 Clostridioides difficile QCD 37x79, a genome-scale metabolic model of Clostridioides difficile QCD 37x79, version 2.01. It holds 14 reactions and 16 genes.

1. 2-Hydroxybutyrate:NAD+ Oxidoreductase (2HBO), EC 1.1.1.27
   2-Hydroxybutyrate + NAD+ ⇌ 2-Oxobutanoate + H+ + NADH  (cytosol)
   Genes: AEC_RS0212435 or WP_009890325.1

2. 2-Oxobutanoate formate lyase (OBTFL), EC 2.3.1.54
   2-Oxobutanoate + CoA → Formate + Propanoyl-CoA  (cytosol)
   Genes: AEC_RS0202515 or AEC_RS0205435 or AEC_RS0218075 or AEC_RS0206785

3. 2-Methylcitrate Synthase (MCITS), EC 2.3.3.5
   H2O + Oxaloacetate + Propanoyl-CoA → 2-methylcitrate(3-) + CoA + H+  (cytosol)

4. 2-methylcitrate dehydratase (MCITD), EC 4.2.1.79
   2-methylcitrate(3-) → (Z)-but-2-ene-1,2,3-tricarboxylate + H2O  (cytosol)

5. 2-Methylisocitrate Dehydratase (MICITDr), EC 4.2.1.99
   (Z)-but-2-ene-1,2,3-tricarboxylate + H2O ⇌ (2S,3R)-3-hydroxybutane-1,2,3-tricarboxylate  (cytosol)

6. methylisocitrate lyase (MCITL2), EC 4.1.3.30
   (2S,3R)-3-hydroxybutane-1,2,3-tricarboxylate ⇌ Pyruvate + Succinate  (cytosol)

7. Malonyl CoA pyruvate carboxytransferase (MALCOAPYRCT)
   Malonyl-CoA + Pyruvate ⇌ Acetyl-CoA + Oxaloacetate  (cytosol)
   Genes: AEC_RS0202675 or pyrB

8. S 2 Methyl 3 oxopropanoyl CoA pyruvate carboxyltransferase (PYRCT)
   (S)-methylmalonyl-CoA(5-) + Pyruvate ⇌ Oxaloacetate + Propanoyl-CoA  (cytosol)
   Genes: pyrB or AEC_RS0202675

9. Propanoyl-CoA:acetyl-CoA C-acyltransferase (PPCOACAT)
   choloyl-CoA(4-) + Propanoyl-CoA ⇌ 3alpha,7alpha,12alpha-trihydroxy-24-oxo-5beta-cholestan-26-oyl-CoA(4-) + CoA  (cytosol)
   Genes: AEC_RS0210100

10. Phosphate acetyltransferase (PTA2), EC 2.3.1.8
   phosphate + Propanoyl-CoA → CoA + Propanoyl phosphate  (cytosol)

11. Propionate kinase (PPAKr), EC 2.7.2.1
   ADP + Propanoyl phosphate ⇌ ATP + Propionate  (cytosol)
   Genes: AEC_RS0207115 or KNZ77_RS05735

12. Acetoacetyl Coenzyme A:Acetate Coa-Transferase (AACOAT), EC 6.2.1.16
   Acetoacetate + ATP + CoA → Acetoacetyl-CoA + AMP + Diphosphate  (cytosol)
   Genes: unknown gene and AEC_RS0216225

13. ATP:branched-chain-fatty-acid 1-phosphotransferase (BFAPT)
   ATP + H+ + Isobutyrate, 2-Methylpropanoate ⇌ 2-Methylpropanoyl phosphate + ADP  (cytosol)
   Genes: WP_003424287.1 or WP_009889103.1

14. 3-Oxopropanoate:NADP+ oxidoreductase (decarboxylating, CoA-acetylating) (MMSAD5)
   CoA + 3-oxopropanoate + NADP+ ⇌ H+ + Malonyl-CoA + NADPH  (cytosol)
   Genes: AEC_RS0217760 or KNZ77_RS16025